A KEGG organism pathway
Organism: Vibrio sp. dhg (Prokaryotes > Bacteria > other Gammaproteobacteria > Vibrio)
Genes are placed on KEGG's reference pathway by orthology. The organism may not use every step.
Only part of this genome's gene assignments is listed here.

Reaction sequence 1:
1) 2-Oxoglutarate + Enzyme N6-(lipoyl)lysine => [Dihydrolipoyllysine-residue succinyltransferase] S-succinyldihydrolipoyllysine. 2-Oxoglutarate + Thiamin diphosphate <=> 3-Carboxy-1-hydroxypropyl-ThPP + CO2 (R00621, EC 1.2.4.2). Catalysed by 2-oxoglutarate dehydrogenase E1 component: DBX26_04100. Then: 3-Carboxy-1-hydroxypropyl-ThPP + Enzyme N6-(lipoyl)lysine <=> [Dihydrolipoyllysine-residue succinyltransferase] S-succinyldihydrolipoyllysine + Thiamin diphosphate (R03316, EC 1.2.4.2). Catalysed by 2-oxoglutarate dehydrogenase E1 component: DBX26_04100. Alternatively: 2-Oxoglutarate + Enzyme N6-(lipoyl)lysine <=> [Dihydrolipoyllysine-residue succinyltransferase] S-succinyldihydrolipoyllysine + CO2 (R01700, EC 1.2.4.2). Catalysed by 2-oxoglutarate dehydrogenase E1 component: DBX26_04100.
2) [Dihydrolipoyllysine-residue succinyltransferase] S-succinyldihydrolipoyllysine <=> Succinyl-CoA + Enzyme N6-(dihydrolipoyl)lysine. Succinyl-CoA + Enzyme N6-(dihydrolipoyl)lysine <=> CoA + [Dihydrolipoyllysine-residue succinyltransferase] S-succinyldihydrolipoyllysine (R02570, EC 2.3.1.61). Catalysed by 2-oxoglutarate dehydrogenase E2 component (dihydrolipoamide succinyltransferase): DBX26_04105.
3) Enzyme N6-(dihydrolipoyl)lysine <=> Enzyme N6-(lipoyl)lysine. Enzyme N6-(dihydrolipoyl)lysine + NAD+ <=> Enzyme N6-(lipoyl)lysine + NADH + H+ (R07618, EC 1.8.1.4). Catalysed by dihydrolipoyl dehydrogenase: lpdA (DBX26_12275).
4) Succinyl-CoA <=> Succinate. ATP + Succinate + CoA <=> ADP + Orthophosphate + Succinyl-CoA (R00405, EC 6.2.1.5). Catalysed by succinyl-CoA synthetase alpha subunit: DBX26_04115; succinyl-CoA synthetase beta subunit: DBX26_04110.
5) Succinate <=> Fumarate. Quinone + Succinate <=> Hydroquinone + Fumarate (R02164, EC 1.3.5.1). Catalysed by succinate dehydrogenase flavoprotein subunit: DBX26_04090; succinate dehydrogenase iron-sulfur subunit: sdhB (DBX26_04095); succinate dehydrogenase membrane anchor subunit: sdhD (DBX26_04085); succinate dehydrogenase flavoprotein subunit: frdA (DBX26_14170); succinate dehydrogenase iron-sulfur subunit: DBX26_14175; succinate dehydrogenase subunit D: DBX26_14185.
6) Fumarate <=> (S)-Malate. (S)-Malate <=> Fumarate + H2O (R01082, EC 4.2.1.2). Catalysed by fumarate hydratase, class I: DBX26_08810; fumarate hydratase, class II: aspA (DBX26_14305).
7) (S)-Malate => Oxaloacetate. (S)-Malate + NAD+ <=> Oxaloacetate + NADH + H+ (R00342, EC 1.1.1.37). Catalysed by malate dehydrogenase: DBX26_01465. Alternatively: (S)-Malate + Quinone <=> Oxaloacetate + Hydroquinone (R00361, EC 1.1.5.4). Catalysed by malate dehydrogenase (quinone): mqo (DBX26_06745).

Reaction sequence 2:
1) Oxaloacetate + Acetyl-CoA <=> Citrate. Citrate + CoA <=> Acetyl-CoA + H2O + Oxaloacetate (R00351, EC 2.3.3.1, 2.3.3.5). Catalysed by citrate synthase: gltA (DBX26_04075); 2-methylcitrate synthase: DBX26_07915.
2) Citrate <=> Isocitrate. Citrate <=> cis-Aconitate + H2O (R01325, EC 4.2.1.3). Catalysed by aconitate hydratase 2 / 2-methylisocitrate dehydratase: acnB (DBX26_12190); aconitate hydratase A / 2-methylisocitrate dehydratase: acnA (DBX26_18895). Then: Isocitrate <=> cis-Aconitate + H2O (R01900, EC 4.2.1.3). Catalysed by aconitate hydratase 2 / 2-methylisocitrate dehydratase: acnB; aconitate hydratase A / 2-methylisocitrate dehydratase: acnA. Alternatively: Citrate <=> Isocitrate (R01324, EC 4.2.1.3). Catalysed by aconitate hydratase 2 / 2-methylisocitrate dehydratase: acnB; aconitate hydratase A / 2-methylisocitrate dehydratase: acnA.
3) Isocitrate => 2-Oxoglutarate. Isocitrate + NADP+ <=> Oxalosuccinate + NADPH + H+ (R01899, EC 1.1.1.42). Catalysed by isocitrate dehydrogenase: DBX26_04980. Then: Oxalosuccinate <=> 2-Oxoglutarate + CO2 (R00268, EC 1.1.1.42). Catalysed by isocitrate dehydrogenase: DBX26_04980. Alternatively: Isocitrate + NADP+ <=> 2-Oxoglutarate + CO2 + NADPH + H+ (R00267, EC 1.1.1.42). Catalysed by isocitrate dehydrogenase: DBX26_04980.

Reaction sequence 3:
1) Pyruvate + Thiamin diphosphate => 2-(alpha-Hydroxyethyl)thiamine diphosphate. Pyruvate + Thiamin diphosphate <=> 2-(alpha-Hydroxyethyl)thiamine diphosphate + CO2 (R00014, EC 1.2.4.1). Catalysed by pyruvate dehydrogenase E1 component: aceE (DBX26_12285).
2) 2-(alpha-Hydroxyethyl)thiamine diphosphate + Enzyme N6-(lipoyl)lysine <=> [Dihydrolipoyllysine-residue acetyltransferase] S-acetyldihydrolipoyllysine + Thiamin diphosphate (R03270, EC 1.2.4.1). Catalysed by pyruvate dehydrogenase E1 component: aceE.
3) [Dihydrolipoyllysine-residue acetyltransferase] S-acetyldihydrolipoyllysine <=> Acetyl-CoA + Enzyme N6-(dihydrolipoyl)lysine. Acetyl-CoA + Enzyme N6-(dihydrolipoyl)lysine <=> CoA + [Dihydrolipoyllysine-residue acetyltransferase] S-acetyldihydrolipoyllysine (R02569, EC 2.3.1.12). Catalysed by pyruvate dehydrogenase E2 component (dihydrolipoyllysine-residue acetyltransferase): aceF (DBX26_12280), DBX26_16055.
Alternative to steps 1-3: Pyruvate => Acetyl-CoA. Pyruvate + CoA + NAD+ <=> Acetyl-CoA + CO2 + NADH + H+ (R00209, EC 1.2.1.104). Catalysed by pyruvate dehydrogenase E1 component: aceE; dihydrolipoyl dehydrogenase: lpdA; pyruvate dehydrogenase E2 component (dihydrolipoyllysine-residue acetyltransferase): aceF, DBX26_16055.
4) Enzyme N6-(dihydrolipoyl)lysine <=> Enzyme N6-(lipoyl)lysine. Reaction R07618 (lpdA), as in step 3 of reaction sequence 1.

Further reactions:
Oxaloacetate => Phosphoenolpyruvate. ATP + Oxaloacetate <=> ADP + Phosphoenolpyruvate + CO2 (R00341, EC 4.1.1.49). Catalysed by phosphoenolpyruvate carboxykinase (ATP): pckA (DBX26_00395).

Name of this pathway: Citrate cycle (TCA cycle) - Vibrio sp. dhg
KEGG pathway vid00020
Class: Metabolism > Carbohydrate metabolism

The citrate cycle (TCA cycle, Krebs cycle) is an important aerobic pathway for the final steps of the oxidation of carbohydrates and fatty acids. The cycle starts with acetyl-CoA, the activated form of acetate, derived from glycolysis and pyruvate oxidation for carbohydrates and from beta oxidation of fatty acids. The two-carbon acetyl group in acetyl-CoA is transferred to the four-carbon compound of oxaloacetate to form the six-carbon compound of citrate. In a series of reactions two carbons in citrate are oxidized to CO2 and the reaction pathway supplies NADH for use in the oxidative phosphorylation and other metabolic processes. The pathway also supplies important precursor metabolites including 2-oxoglutarate. At the end of the cycle the remaining four-carbon part is transformed back to oxaloacetate. According to the genome sequence data, many organisms seem to lack genes for the full cycle, but contain genes for specific segments.

Modules complete in this genome:
Citrate cycle, first carbon oxidation, oxaloacetate => 2-oxoglutarate (M00010)
Citrate cycle, second carbon oxidation, 2-oxoglutarate => oxaloacetate (M00011)
Gluconeogenesis, oxaloacetate => fructose-6P (M00003)
Pyruvate oxidation, pyruvate => acetyl-CoA (M00307)
Methylcitrate cycle (M00982)
